17514 (SBRG/Pseudomonas_putida_GEMs): Nucleotide Salvage Pathway
Organism: an organism or community that the file does not name
93 reactions and 58 genes.
The model file names no subsystems; reactions are grouped by the subsystem or pathway that their identifiers have in BiGG, VMH, KEGG or MetaCyc, so a group may be only a fragment of its pathway.

1. adenylate kinase (ADK1), EC 2.7.4.3
   AMP + ATP <=> 2 ADP  (cytosol)
   Genes: PP_1506

2. adentylate kinase GTP (ADK3), EC 2.7.4.10, 2.7.4.4
   AMP + GTP <=> ADP + GDP  (cytosol)
   Genes: PP_1506

3. adenylate cyclase (ADNCYC), EC 4.6.1.1
   ATP => CAMP + Diphosphate  (cytosol)
   Genes: 12633_05350

4. ADPribose diphosphatase (ADPRDP), EC 3.6.1.13
   ADPribose + H2O => AMP + 2 H+ + Alpha-D-Ribose 5-phosphate  (cytosol)
   Genes: PP_4919 or PP_0260

5. AMP nucleosidase (AMPN), EC 3.2.2.4
   AMP + H2O => Adenine + Alpha-D-Ribose 5-phosphate  (cytosol)
   Genes: PP_4779

6. adenine phosphoribosyltransferase (ADPT), EC 2.4.2.7
   Adenine + 5-Phospho-alpha-D-ribose 1-diphosphate => AMP + Diphosphate  (cytosol)
   Genes: PP_4266

7. Adenine deaminase (ADD), EC 3.5.4.2
   Adenine + H2O + H+ => Hypoxanthine + Ammonium  (cytosol)
   Genes: PP_0591 or 31800_02066

8. hypoxanthine dehydrogenase (HXAND), EC 1.17.1.4
   H2O + Hypoxanthine + Nicotinamide adenine dinucleotide => H+ + Nicotinamide adenine dinucleotide - reduced + Xanthine  (cytosol)
   Genes: PP_4278 and PP_4279

9. xanthine dehydrogenase (XAND), EC 1.1.1.204
   H2O + Nicotinamide adenine dinucleotide + Xanthine => H+ + Nicotinamide adenine dinucleotide - reduced + Urate  (cytosol)
   Genes: (PP_4278 and PP_4279) or 12633_03823 or 12633_03826

10. xanthine phosphoribosyltransferase (XPPT), EC 2.4.2.22
   5-Phospho-alpha-D-ribose 1-diphosphate + Xanthine => Diphosphate + Xanthosine 5'-phosphate  (cytosol)
   Genes: PP_0747 or PP_5256

11. 5 nucleotidase XMP (NTD10), EC 3.1.3.5
   H2O + Xanthosine 5'-phosphate => Phosphate + Xanthosine  (cytosol)
   Genes: PP_1620

12. Xanthosine hydrolase (XTSNH), EC 3.2.2.8
   H2O + Xanthosine => D-Ribose + Xanthine  (cytosol)
   Genes: Nuh

13. hypoxanthine phosphoribosyltransferase Hypoxanthine (HXPRT), EC 2.4.2.8
   Hypoxanthine + 5-Phospho-alpha-D-ribose 1-diphosphate => IMP + Diphosphate  (cytosol)
   Genes: PP_0747

14. 5 nucleotidase IMP (NTD11), EC 3.1.3.5
   H2O + IMP => Inosine + Phosphate  (cytosol)
   Genes: PP_1620

15. Inosine hydrolase (INSH), EC 3.2.2.8
   H2O + Inosine => Hypoxanthine + D-Ribose  (cytosol)
   Genes: Nuh

16. Ap4A synthetase (AP4AS), EC 2.7.7
   2 ATP + H+ => P1,P4-Bis(5'-adenosyl) tetraphosphate + Diphosphate  (cytosol)
   Genes: PP_1496

17. Ap4A hydrolase (AP4AH), EC 3.6.1.41
   P1,P4-Bis(5'-adenosyl) tetraphosphate + H2O => 2 ADP + 2 H+  (cytosol)
   Genes: PP_0399

18. ATP amine hydrolysis spontaneous (ATPHs), EC 3.5.4.17, 3.5.4.18
   ATP + H2O + H+ => ITP + Ammonium  (cytosol)
   Genes: PP_s0001

19. adentylate kinase ITP (ADK4)
   AMP + ITP <=> ADP + IDP  (cytosol)
   Genes: PP_1506

20. nucleoside triphosphatase ITP (NTP10), EC 3.6.1.15
   H2O + ITP => H+ + IDP + Phosphate  (cytosol)
   Genes: PP_4903

21. Nucleoside triphosphate pyrophosphorylase itp (NTPP9), EC 3.6.1.19
   H2O + ITP => H+ + IMP + Diphosphate  (cytosol)
   Genes: PP_5100

22. Cytosine deaminase (CSND), EC 3.5.4.1
   Cytosine + H2O + H+ => Ammonium + Uracil  (cytosol)
   Genes: codA or 12633_01685 or 12633_02789

23. pyrimidine nucleoside phosphorylase uracil (PYNP2r), EC 2.4.2.2
   Phosphate + Uridine <=> Alpha-D-Ribose 1-phosphate + Uracil  (cytosol)

24. uracil phosphoribosyltransferase (UPPRT), EC 2.4.2.9
   5-Phospho-alpha-D-ribose 1-diphosphate + Uracil => Diphosphate + UMP  (cytosol)
   Genes: PP_0746 or PP_4997

25. 5 nucleotidase UMP (NTD2), EC 3.1.3.5
   H2O + UMP => Phosphate + Uridine  (cytosol)
   Genes: PP_1620

26. UMP kinase (UMPK), EC 2.7.4.14
   ATP + UMP <=> ADP + UDP  (cytosol)
   Genes: PP_1771 or PP_1593

27. cytidylate kinase CMP (CYTK1), EC 2.7.4.14
   ATP + CMP <=> ADP + CDP  (cytosol)
   Genes: PP_1771

28. nucleoside diphosphate kinase ATPCDP (NDPK3), EC 2.7.4.6
   ATP + CDP <=> ADP + CTP  (cytosol)
   Genes: PP_0849 or PP_1506

29. nucleoside triphosphatase CTP (NTP5), EC 3.6.1.15
   CTP + H2O => CDP + H+ + Phosphate  (cytosol)
   Genes: PP_4903

30. ribonucleoside diphosphate reductase CDP (RNDR3), EC 1.17.4.1
   CDP + Reduced thioredoxin => DCDP + H2O + Oxidized thioredoxin  (cytosol)
   Genes: (PP_1177 and PP_1179 and PP_5215) or (PP_1177 and PP_1179 and PP_0510) or (PP_1177 and PP_1179 and PP_5069)

31. cytidylate kinase dCMP (CYTK2), EC 2.7.4.14
   ATP + DCMP <=> ADP + DCDP  (cytosol)
   Genes: PP_1771

32. nucleoside diphosphate kinase ATPdCDP (NDPK7), EC 2.7.4.6
   ATP + DCDP <=> ADP + DCTP  (cytosol)
   Genes: PP_0849 or PP_1506

33. dCTP deaminase (DCTPD), EC 3.5.4.13
   DCTP + H2O + H+ => DUTP + Ammonium  (cytosol)
   Genes: PP_1100

34. dUTP diphosphatase (DUTPDP), EC 3.6.1.23
   DUTP + H2O => DUMP + H+ + Diphosphate  (cytosol)
   Genes: 12633_05403

35. 5 nucleotidase dUMP (NTD1), EC 3.1.3.5
   DUMP + H2O => Deoxyuridine + Phosphate  (cytosol)
   Genes: PP_1620

36. thymidylate synthase (TMDS), EC 2.1.1.45
   DUMP + 5,10-Methylenetetrahydrofolate => 7,8-Dihydrofolate + DTMP  (cytosol)
   Genes: PP_5141

37. dTMP kinase (DTMPK), EC 2.7.4.9
   ATP + DTMP <=> ADP + DTDP  (cytosol)
   Genes: 31800_03441 or 12633_02613

38. nucleoside diphosphate kinase ATPdTDP (NDPK4), EC 2.7.4.6
   ATP + DTDP <=> ADP + DTTP  (cytosol)
   Genes: PP_0849 or PP_1506

39. Nucleoside triphosphate pyrophosphorylase dttp (NTPP7), EC 3.6.1.19, 3.6.1.9
   DTTP + H2O => DTMP + H+ + Diphosphate  (cytosol)
   Genes: PP_1657 or PP_0936

40. 5 nucleotidase dTMP (NTD5), EC 3.1.3.5
   DTMP + H2O => Phosphate + Thymidine  (cytosol)
   Genes: PP_1620

41. uridylate kinase dUMP (URIDK2r), EC 2.7.4.13, 2.7.4.4, 2.7.4.9
   ATP + DUMP <=> ADP + DUDP  (cytosol)
   Genes: PP_1593

42. nucleoside diphosphate kinase ATPdUDP (NDPK6), EC 2.7.4.6
   ATP + DUDP <=> ADP + DUTP  (cytosol)
   Genes: PP_0849 or PP_1506

43. Nucleoside triphosphate pyrophosphorylase dctp (NTPP3), EC 3.6.1.12, 3.6.1.65, 3.6.1.9
   DCTP + H2O => DCMP + H+ + Diphosphate  (cytosol)
   Genes: PP_1657

44. 5 nucleotidase dCMP (NTD3), EC 3.1.3.5
   DCMP + H2O => Deoxycytidine + Phosphate  (cytosol)
   Genes: PP_1620

45. Nucleoside triphosphate pyrophosphorylase ctp (NTPP4), EC 3.6.1.65, 3.6.1.8, 3.6.1.9
   CTP + H2O => CMP + H+ + Diphosphate  (cytosol)
   Genes: PP_1657

46. GTP amine hydrolysis spontaneous (GTPHs)
   GTP + H2O + H+ => Ammonium + XTP  (cytosol)
   Genes: PP_s0001

47. Nucleoside triphosphate pyrophosphorylase xtp (NTPP11), EC 3.6.1.19
   H2O + XTP => H+ + Diphosphate + Xanthosine 5'-phosphate  (cytosol)
   Genes: PP_5100

48. guanylate cyclase (GUACYC), EC 4.6.1.2
   GTP => 3',5'-Cyclic GMP + Diphosphate  (cytosol)
   Genes: PP_4405 or PP_0165 or PP_1494 or PP_0129 or PP_4670

49. 3 5 cyclic nucleotide phosphodiesterase (PDE4), EC 3.1.4.17
   3',5'-Cyclic GMP + H2O => GMP + H+  (cytosol)
   Genes: PP_1761 or PP_1144 or PP_3435 or PP_0914

50. guanylate kinase GMPATP (GK1), EC 2.7.4.8
   ATP + GMP <=> ADP + GDP  (cytosol)
   Genes: PP_5296

51. 5 nucleotidase GMP (NTD9), EC 3.1.3.5
   GMP + H2O => Guanosine + Phosphate  (cytosol)
   Genes: PP_1620

52. guanine deaminase (GUAD), EC 3.5.4.3
   Guanine + H2O + H+ => Ammonium + Xanthine  (cytosol)
   Genes: 12633_03870

53. guanine phosphoribosyltransferase (GUAPRT), EC 2.4.2.8
   Guanine + 5-Phospho-alpha-D-ribose 1-diphosphate => GMP + Diphosphate  (cytosol)
   Genes: PP_0747

54. nucleoside diphosphate kinase ATPGDP (NDPK1), EC 2.7.4.6
   ATP + GDP <=> ADP + GTP  (cytosol)
   Genes: PP_0849 or PP_1506

55. nucleoside diphosphate kinase ATPUDP (NDPK2), EC 2.7.4.6
   ATP + UDP <=> ADP + UTP  (cytosol)
   Genes: PP_0849 or PP_1506

56. Nucleoside triphosphate pyrophosphorylase utp (NTPP8), EC 3.6.1.8, 3.6.1.9
   H2O + UTP => H+ + Diphosphate + UMP  (cytosol)
   Genes: PP_1657 or PP_0936

57. nicotinate nucleotide adenylyltransferase (NNATr), EC 2.7.7.18
   ATP + H+ + Nicotinate D-ribonucleotide <=> Deamino-NAD+ + Diphosphate  (cytosol)
   Genes: PP_4810

58. 5 nucleotidase XMP (NTD10pp), EC 3.1.3.5
   H2O + Xanthosine 5'-phosphate => Phosphate + Xanthosine  (compartment p)
   Genes: ushA

59. 5 nucleotidase IMP (NTD11pp), EC 3.1.3.5
   H2O + IMP => Inosine + Phosphate  (compartment p)
   Genes: ushA and ushA

60. 5 nucleotidase dIMP periplasm (NTD12pp), EC 3.1.3.5
   DIMP C10H12N4O7P + H2O => Deoxyinosine + Phosphate  (compartment p)
   Genes: ushA

61. 5 nucleotidase dUMP (NTD1pp), EC 3.1.3.5
   DUMP + H2O => Deoxyuridine + Phosphate  (compartment p)
   Genes: ushA

62. 5 nucleotidase UMP (NTD2pp), EC 3.1.3.5
   H2O + UMP => Phosphate + Uridine  (compartment p)
   Genes: ushA

63. 5 nucleotidase dCMP (NTD3pp), EC 3.1.3.5
   DCMP + H2O => Deoxycytidine + Phosphate  (compartment p)
   Genes: ushA

64. 5 nucleotidase CMP (NTD4), EC 3.1.3.5
   CMP + H2O => Cytidine + Phosphate  (cytosol)
   Genes: PP_1620

65. 5 nucleotidase CMP (NTD4pp), EC 3.1.3.5
   CMP + H2O => Cytidine + Phosphate  (compartment p)
   Genes: ushA

66. 5 nucleotidase dTMP (NTD5pp), EC 3.1.3.5
   DTMP + H2O => Phosphate + Thymidine  (compartment p)
   Genes: ushA

67. 5 nucleotidase dAMP (NTD6pp), EC 3.1.3.5
   DAMP + H2O => Deoxyadenosine + Phosphate  (compartment p)
   Genes: ushA

68. 5 nucleotidase AMP (NTD7), EC 3.1.3.5
   AMP + H2O => Adenosine + Phosphate  (cytosol)
   Genes: PP_1620

69. Adenosine deaminase (ADA), EC 3.5.4.4
   Adenosine + H2O + H+ => Inosine + Ammonium  (cytosol)
   Genes: PP_0591 or 12633_00771

70. adenosine kinase (ADNK1), EC 2.7.1.20
   Adenosine + ATP => ADP + AMP + H+  (cytosol)
   Genes: PP_1506

71. 5 nucleotidase AMP (NTD7pp), EC 3.1.3.5
   AMP + H2O => Adenosine + Phosphate  (compartment p)
   Genes: ushA

72. 5 nucleotidase dGMP (NTD8pp), EC 3.1.3.5
   DGMP + H2O => Deoxyguanosine + Phosphate  (compartment p)
   Genes: ushA

73. 5 nucleotidase GMP (NTD9pp), EC 3.1.3.5
   GMP + H2O => Guanosine + Phosphate  (compartment p)
   Genes: ushA

74. nucleoside triphosphatase GTP (NTP3), EC 3.6.1.15
   GTP + H2O => GDP + H+ + Phosphate  (cytosol)
   Genes: PP_4903 or PP_4639 or PP_4893

75. Nucleoside triphosphate pyrophosphorylase gtp (NTPP2), EC 3.6.1.-, 3.6.1.8, 3.6.1.9
   GTP + H2O => GMP + H+ + Diphosphate  (cytosol)
   Genes: PP_1657

76. Nucleoside triphosphate pyrophosphorylase atp (NTPP6), EC 3.6.1.8, 3.6.1.9
   ATP + H2O => AMP + H+ + Diphosphate  (cytosol)
   Genes: PP_1657

77. Nucleoside triphosphate tripolyhydrolase (NTPTP2), EC 3.1.5.1
   GTP + H2O => Guanosine + Inorganic triphosphate  (cytosol)
   Genes: PP_2102

78. ribonucleoside diphosphate reductase ADP (RNDR1), EC 1.17.4.1
   ADP + Reduced thioredoxin => DADP + H2O + Oxidized thioredoxin  (cytosol)
   Genes: (PP_1177 and PP_1179 and PP_5215) or (PP_1177 and PP_1179 and PP_0510) or (PP_1177 and PP_1179 and PP_5069)

79. deoxyadenylate kinase (DADK), EC 2.7.4.11
   ATP + DAMP <=> ADP + DADP  (cytosol)
   Genes: PP_1506

80. nucleoside diphosphate kinase ATPdADP (NDPK8), EC 2.7.4.6
   ATP + DADP <=> ADP + DATP  (cytosol)
   Genes: PP_0849 or PP_1506

81. dATP amine hydrolysis spontaneous (DATPHs)
   DATP + H2O + H+ => DITP(4-) + Ammonium  (cytosol)
   Genes: PP_s0001

82. Nucleoside triphosphate pyrophosphorylase ditp (NTPP10), EC 3.6.1.19
   DITP(4-) + H2O => DIMP C10H12N4O7P + H+ + Diphosphate  (cytosol)
   Genes: PP_5100

83. 5 nucleotidase dIMP (NTD12), EC 3.1.3.5
   DIMP C10H12N4O7P + H2O => Deoxyinosine + Phosphate  (cytosol)
   Genes: PP_1620

84. Nucleoside triphosphate pyrophosphorylase datp (NTPP5), EC 3.6.1.19, 3.6.1.9
   DATP + H2O => DAMP + H+ + Diphosphate  (cytosol)
   Genes: PP_1657

85. 5 nucleotidase dAMP (NTD6), EC 3.1.3.5
   DAMP + H2O => Deoxyadenosine + Phosphate  (cytosol)
   Genes: PP_1620

86. Deoxyadenosine deaminase (DADA), EC 3.5.4.4
   Deoxyadenosine + H2O + H+ => Deoxyinosine + Ammonium  (cytosol)
   Genes: PP_0591

87. ribonucleoside diphosphate reductase GDP (RNDR2), EC 1.17.4.1
   GDP + Reduced thioredoxin => DGDP + H2O + Oxidized thioredoxin  (cytosol)
   Genes: (PP_1177 and PP_1179 and PP_5215) or (PP_1177 and PP_1179 and PP_0510) or (PP_1177 and PP_1179 and PP_5069)

88. deoxyguanylate kinase dGMPATP (DGK1), EC 2.7.4.8
   ATP + DGMP <=> ADP + DGDP  (cytosol)
   Genes: PP_5296

89. nucleoside diphosphate kinase ATPdGDP (NDPK5), EC 2.7.4.6
   ATP + DGDP <=> ADP + DGTP  (cytosol)
   Genes: PP_0849 or PP_1506

90. Nucleoside triphosphate pyrophosphorylase dgtp (NTPP1), EC 3.6.1.-, 3.6.1.19, 3.6.1.9
   DGTP + H2O => DGMP + H+ + Diphosphate  (cytosol)
   Genes: PP_1657

91. 5 nucleotidase dGMP (NTD8), EC 3.1.3.5
   DGMP + H2O => Deoxyguanosine + Phosphate  (cytosol)
   Genes: PP_1620

92. Nucleoside triphosphate tripolyhydrolase (NTPTP1), EC 3.1.5.1
   DGTP + H2O => Deoxyguanosine + Inorganic triphosphate  (cytosol)
   Genes: PP_2102

93. ribonucleoside diphosphate reductase UDP (RNDR4), EC 1.17.4.1
   Reduced thioredoxin + UDP => DUDP + H2O + Oxidized thioredoxin  (cytosol)
   Genes: (PP_1177 and PP_1179 and PP_5215) or (PP_1177 and PP_1179 and PP_0510) or (PP_1177 and PP_1179 and PP_5069)